One subsystem of Rectum.out.p_ctg.gfa.seq.fa.len.circular.fa.058 (ParkinsonLab/ChickenGIT_modeling), a genome-scale metabolic model of an organism or community that the file does not name: 17 reactions and 3 genes.

1. Ethanol:NAD+ oxidoreductase, EC 1.1.1.1
   NAD + Ethanol <=> H+ + NADH + Acetaldehyde  (cytosol)
   Genes: Rectum_out_p_ctg_gfa_seq_fa_len_circular_1407801_1405201

2. Glycerol:NAD+ oxidoreductase, EC 1.1.1.1
   NAD + Glycerol <=> H+ + NADH + D-Glyceraldehyde  (cytosol)
   Genes: Rectum_out_p_ctg_gfa_seq_fa_len_circular_1407801_1405201 or Rectum_out_p_ctg_gfa_seq_fa_len_circular_931177_930437

3. Retinol:NAD+ oxidoreductase, EC 1.1.1.1
   NAD + Retinol <=> H+ + NADH + Retinal  (cytosol)
   Genes: Rectum_out_p_ctg_gfa_seq_fa_len_circular_1407801_1405201

4. Propane-1,3-diol:NAD+ 1-oxidoreductase, EC 1.1.1.1
   H+ + NADH + Propanal <=> NAD + Optal  (cytosol)
   Genes: Rectum_out_p_ctg_gfa_seq_fa_len_circular_1407801_1405201 or Rectum_out_p_ctg_gfa_seq_fa_len_circular_597588_598745

5. Phenylethylalcohol:NAD+ oxidoreductase, EC 1.1.1.1
   NAD + 2-phenylethanol <=> H+ + NADH + alpha-Tolualdehyde  (cytosol)
   Genes: Rectum_out_p_ctg_gfa_seq_fa_len_circular_1407801_1405201

6. 4-Hydroxyphenylethanol:NAD+ oxidoreductase, EC 1.1.1.1
   NAD + Tyrosol <=> H+ + NADH + 4-Hydroxyphenylacetaldehyde  (cytosol)
   Genes: Rectum_out_p_ctg_gfa_seq_fa_len_circular_1407801_1405201

7. rxn03282, EC 1.1.1.1
   NAD + 5beta-Cholestane-3alpha,7alpha,26-triol <=> H+ + NADH + 3alpha,7alpha-Dihydroxy-5beta-cholestan-26-al  (cytosol)
   Genes: Rectum_out_p_ctg_gfa_seq_fa_len_circular_1407801_1405201

8. 3,4-Dihydroxyphenylethyleneglycol:NAD+ oxidoreductase, EC 1.1.1.1
   NAD + 3,4-Dihydroxyphenylethyleneglycol <=> H+ + NADH + 3,4-Dihydroxymandelaldehyde  (cytosol)
   Genes: Rectum_out_p_ctg_gfa_seq_fa_len_circular_1407801_1405201

9. 3-Methylbutanol:NAD(P) oxidoreductase, EC 1.1.1.1
   NAD + Isoamyl alcohol <=> H+ + NADH + 3-Methylbutanal  (cytosol)
   Genes: Rectum_out_p_ctg_gfa_seq_fa_len_circular_1407801_1405201

10. 1-hydroxymethylnaphthalene:NAD+ oxidoreductase, EC 1.1.1.1
   NAD + 1-Naphthalenemethanol <=> H+ + NADH + 1-Naphthaldehyde  (cytosol)
   Genes: Rectum_out_p_ctg_gfa_seq_fa_len_circular_1407801_1405201

11. (2-naphthyl)methanol:NAD+ oxidoreductase, EC 1.1.1.1
   NAD + (2-Naphthyl)methanol <=> H+ + NADH + 2-Naphthaldehyde  (cytosol)
   Genes: Rectum_out_p_ctg_gfa_seq_fa_len_circular_1407801_1405201

12. Trichloroethanol:NAD+ oxidoreductase, EC 1.1.1.1
   H+ + NADH + Chloral hydrate => H2O + NAD + Trichloroethanol  (cytosol)
   Genes: Rectum_out_p_ctg_gfa_seq_fa_len_circular_1407801_1405201

13. alcophosphamide:NAD+ oxidoreductase, EC 1.1.1.1
   H+ + NADH + Aldophosphamide <=> NAD + Alcophosphamide  (cytosol)
   Genes: Rectum_out_p_ctg_gfa_seq_fa_len_circular_1407801_1405201

14. 2-phenyl-1,3-propanediol monocarbamate:NAD+ oxidoreductase, EC 1.1.1.1
   NAD + 2-Phenyl-1,3-propanediol monocarbamate <=> H+ + NADH + 3-Carbamoyl-2-phenylpropionaldehyde  (cytosol)
   Genes: Rectum_out_p_ctg_gfa_seq_fa_len_circular_1407801_1405201

15. 4-hydroxy-5-phenyltetrahydro-1,3-oxazin-2-one:NAD+ oxidoreductase, EC 1.1.1.1
   NAD + 4-Hydroxy-5-phenyltetrahydro-1,3-oxazin-2-one <=> H+ + NADH + 5-Phenyl-1,3-oxazinane-2,4-dione  (cytosol)
   Genes: Rectum_out_p_ctg_gfa_seq_fa_len_circular_1407801_1405201

16. trans-3-Chloro-2-propene-1-ol:NAD+ oxidoreductase, EC 1.1.1.1
   NAD + trans-3-Chloro-2-propene-1-ol <=> H+ + NADH + 3-Chloroallyl aldehyde  (cytosol)
   Genes: Rectum_out_p_ctg_gfa_seq_fa_len_circular_1407801_1405201

17. cis-3-Chloro-2-propene-1-ol:NAD+ oxidoreductase, EC 1.1.1.1
   NAD + cis-3-Chloro-2-propene-1-ol <=> H+ + NADH + cis-3-Chloroallyl aldehyde  (cytosol)
   Genes: Rectum_out_p_ctg_gfa_seq_fa_len_circular_1407801_1405201

Subsystem: L-valine degradation II